Amino sugar and nucleotide sugar metabolism in an organism or community that the file does not name
Subsystem of FNED7-bin-2 (celawson87/reverseEcology), a genome-scale metabolic model of an organism or community that the file does not name. It holds 7 reactions and 9 genes.
The model file names no subsystems; reactions are grouped by the subsystem or pathway that their identifiers have in BiGG, VMH, KEGG or MetaCyc, so a group may be only a fragment of its pathway.

1. CDPglucose 4,6-hydro-lyase (rxn01750_c), EC 4.2.1.45
   CDP-glucose -> H2O + CDP-4-dehydro-6-deoxy-D-glucose  (cytosol)
   Genes: FNED7-bin-2_CDS_1548

2. ATP:L-arabinose 1-phosphotransferase (rxn01287_c), EC 2.7.1.46
   ATP + L-Arabinose <-> ADP + H+ + beta-L-Arabinose 1-phosphate  (cytosol)
   Genes: FNED7-bin-2_CDS_1633

3. Acetyl-CoA:D-glucosamine-1-phosphate N-acetyltransferase (rxn03638_c), EC 2.3.1.157
   Acetyl-CoA + D-Glucosamine1-phosphate -> CoA + H+ + N-Acetyl-D-glucosamine1-phosphate  (cytosol)
   Genes: FNED7-bin-2_CDS_1784 and FNED7-bin-2_CDS_1784

4. UTP:N-acetyl-alpha-D-glucosamine-1-phosphate uridylyltransferase (rxn00293_c), EC 2.7.7.23
   UTP + N-Acetyl-D-glucosamine1-phosphate <-> PPi + UDP-N-acetylglucosamine  (cytosol)
   Genes: (FNED7-bin-2_CDS_1784 and FNED7-bin-2_CDS_1784) or FNED7-bin-2_CDS_2821

5. UDP-N-acetyl-D-glucosamine 4-epimerase (rxn00295_c), EC 5.1.3.2, 5.1.3.7
   UDP-N-acetylglucosamine <-> UDP-N-acetyl-D-galactosamine  (cytosol)
   Genes: FNED7-bin-2_CDS_1564 or FNED7-bin-2_CDS_1565

6. Phosphoenolpyruvate UDP N acetyl D glucosamine 1 carboxyvinyl transferase (rxn00461_c), EC 2.5.1.7
   UDP-N-acetylglucosamine + Phosphoenolpyruvate <-> Phosphate + UDP-N-acetylglucosamine enolpyruvate  (cytosol)
   Genes: FNED7-bin-2_CDS_2542 or FNED7-bin-2_CDS_2541

7. D-Glucosamine 1-phosphate 1,6-phosphomutase (rxn01485_c), EC 5.4.2.10
   D-Glucosamine1-phosphate <-> D-Glucosamine phosphate  (cytosol)
   Genes: FNED7-bin-2_CDS_2172

Genes: FNED7-bin-2_CDS_1548, FNED7-bin-2_CDS_1633, FNED7-bin-2_CDS_1564, FNED7-bin-2_CDS_1565, FNED7-bin-2_CDS_2542, FNED7-bin-2_CDS_2541, FNED7-bin-2_CDS_1784, FNED7-bin-2_CDS_2172, FNED7-bin-2_CDS_2821